Path2Models BMID000000140278: Pyrimidine metabolism
Organism: Anaplasma centrale (strain Israel)
38 reactions and 32 genes.
The model assigns no subsystems; reactions are grouped by the KEGG pathway of their KEGG reaction, so a group may be only a fragment of its pathway. Arrows are two-way because the pipeline did not curate directions.

reaction | equation | compartment | EC | gene rule | PMID
ATP:UMP phosphotransferase | UDP + ADP <-> ATP + UMP(2-) | intracellular | 2.7.4.14, 2.7.4.22, 2.7.4.25, 2.7.4.4 | ACIS_01145 or ACIS_00425 | -
Uridine 5'-monophosphate phosphohydrolase | H2O + UMP(2-) <-> uridine + phosphate | intracellular | 3.1.3.1, 3.1.3.2, 3.1.3.25, 3.1.3.31, 3.1.3.5, 3.1.4.16 | ACIS_00849 | -
orotidine-5'-phosphate carboxy-lyase (UMP-forming) | H(+) + orotidine 5'-phosphate(3-) <-> CO(2) + UMP(2-) | intracellular | 4.1.1.23 | ACIS_00851 | -
(S)-dihydroorotate:fumarate oxidoreductase | orotate + succinate(2-) <-> (S)-dihydroorotate + fumarate(2-) | intracellular | 1.3.98.1 | ACIS_01019 | -
(S)-dihydroorotate amidohydrolase | H2O + (S)-dihydroorotate <-> H(+) + N-carbamoyl-L-aspartate(2-) | intracellular | 3.5.2.3 | ACIS_00399 | -
carbamoyl-phosphate:L-aspartate carbamoyltransferase | H(+) + N-carbamoyl-L-aspartate(2-) + phosphate <-> carbamoyl phosphate(2-) + L-aspartate(1-) | intracellular | 2.1.3.2 | ACIS_00644 | -
hydrogen-carbonate:L-glutamine amido-ligase (ADP-forming, carbamate-phosphorylating) | H2O + 2 ATP + L-glutamine zwitterion + bicarbonate <-> 2 H(+) + carbamoyl phosphate(2-) + 2 ADP + L-glutamate + phosphate | intracellular | 6.3.5.5 | ACIS_00404 or ACIS_00537 | -
UTP:L-glutamine amido-ligase (ADP-forming) | 2 H(+) + CTP(3-) + ADP + L-glutamate + phosphate <-> UTP (3-) + H2O + ATP + L-glutamine zwitterion | intracellular | 6.3.4.2 | ACIS_00016 | -
UTP:RNA uridylyltransferase | diphosphate(3-) + A 3'-phosphopolynucleotide <-> UTP (3-) + A 3'-phosphopolynucleotide | intracellular | 2.7.7.48, 2.7.7.52, 2.7.7.6 | ACIS_00454 or ACIS_00858 or ACIS_01030 or ACIS_01032 | -
polyribonucleotide:phosphate uridylyltransferase | UDP + A 3'-phosphopolynucleotide <-> A 3'-phosphopolynucleotide + phosphate | intracellular | 2.7.7.8 | ACIS_00779 | -
CTP:RNA cytidylyltransferase (DNA-directed) | A 3'-phosphopolynucleotide + CTP(3-) <-> diphosphate(3-) + A 3'-phosphopolynucleotide | intracellular | 2.7.7.48, 2.7.7.6 | ACIS_00454 or ACIS_00858 or ACIS_01030 or ACIS_01032 | -
polyribonucleotide:phosphate cytidylyltransferase | CDP + A 3'-phosphopolynucleotide <-> A 3'-phosphopolynucleotide + phosphate | intracellular | 2.7.7.8 | ACIS_00779 | -
Orotidine-5'-phosphate:diphosphate phospho-alpha-D-ribosyl-transferase | orotate + 5-phosphoribosyl diphosphate <-> diphosphate(3-) + orotidine 5'-phosphate(3-) | intracellular | 2.4.2.10 | ACIS_01185 | -
Deoxycytidine triphosphate:DNA deoxynucleotidyltransferase (DNA-directed) | diphosphate(3-) + DNA <-> dCTP(3-) + DNA | intracellular | 2.7.7.7 | ACIS_00121 or ACIS_00186 or ACIS_00211 or ACIS_00336 or ACIS_00690 or ACIS_00863 or ACIS_01007 | -
ATP:dCDP phosphotransferase | H(+) + ATP + dCDP <-> dCTP(3-) + ADP | intracellular | 2.7.4.6 | ACIS_00236 | -
dCTP aminohydrolase | H(+) + H2O + dCTP(3-) <-> NH4(+) + dUTP(3-) | intracellular | 3.5.4.13, 3.5.4.14 | ACIS_01129 | -
dUTP nucleotidohydrolase | H2O + dUTP(3-) <-> H(+) + diphosphate(3-) + dUMP | intracellular | 3.6.1.19, 3.6.1.23 | ACIS_00534 | -
5,10-methylenetetrahydrofolate,NADPH:dUMP C-methyltransferase | H(+) + (6R)-5,10-methylenetetrahydrofolate + dUMP + NADPH <-> dTMP + NADP(+) + (6S)-5,6,7,8-tetrahydrofolate | intracellular | 2.1.1.148 | ACIS_01106 | -
ATP:dTMP phosphotransferase | dTDP + ADP <-> dTMP + ATP | intracellular | 2.7.4.12, 2.7.4.9 | ACIS_01159 | -
Thymidylate 5'-phosphohydrolase | H2O + dTMP <-> thymidine + phosphate | intracellular | 3.1.3.35, 3.1.3.5 | ACIS_00849 | -
NADPH:oxidized-thioredoxin oxidoreductase | H(+) + thioredoxin disulfide + NADPH <-> thioredoxin + NADP(+) | intracellular | 1.6.4.5, 1.8.1.9 | ACIS_00697 or ACIS_00794 | -
2'-Deoxyuridine 5'-diphosphate:oxidized-thioredoxin 2'-oxidoreductase | thioredoxin + UDP <-> thioredoxin disulfide + H2O + dUDP | intracellular | 1.17.4.1 | ACIS_00482 or ACIS_00820 | -
ATP:dUDP phosphotransferase | H(+) + ATP + dUDP <-> dUTP(3-) + ADP | intracellular | 2.7.4.6 | ACIS_00236 | -
ATP:dUMP phosphotransferase | dUDP + ADP <-> dUMP + ATP | intracellular | 2.7.4.14, 2.7.4.22, 2.7.4.25, 2.7.4.4, 2.7.4.9, 2.7.4.- | ACIS_01159 | -
2'-Deoxycytidine diphosphate:oxidized-thioredoxin 2'-oxidoreductase | thioredoxin + CDP <-> thioredoxin disulfide + H2O + dCDP | intracellular | 1.17.4.1 | ACIS_00482 or ACIS_00820 | -
ATP:dCMP phosphotransferase | dCDP + ADP <-> dCMP(2-) + ATP | intracellular | 2.7.4.14, 2.7.4.25, 2.7.4.- | ACIS_00425 | -
2'-Deoxycytidine 5'-monophosphate phosphohydrolase | H2O + dCMP(2-) <-> 2'-deoxycytidine + phosphate | intracellular | 3.1.3.-, 3.1.3.5 | ACIS_00849 | -
dCDP nucleotidohydrolase | H2O + dCDP <-> H(+) + dCMP(2-) + phosphate | intracellular | 3.6.1.12, 3.6.1.15, 3.6.1.19, 3.6.1.6, 3.6.1.9 | ACIS_00425 | -
deoxythymidine triphosphate:DNA deoxynucleotidyltransferase (DNA-directed) | diphosphate(3-) + DNA <-> dTTP(3-) + DNA | intracellular | 2.7.7.7 | ACIS_00121 or ACIS_00186 or ACIS_00211 or ACIS_00336 or ACIS_00690 or ACIS_00863 or ACIS_01007 | -
ATP:dTDP phosphotransferase | H(+) + dTDP + ATP <-> dTTP(3-) + ADP | intracellular | 2.7.4.6 | ACIS_00236 | -
CTP aminohydrolase | H(+) + H2O + CTP(3-) <-> UTP (3-) + NH4(+) | intracellular | 3.5.4.13 | ACIS_01129 | -
UTP:ammonia ligase (ADP-forming) | 2 H(+) + CTP(3-) + ADP + phosphate <-> UTP (3-) + NH4(+) + ATP | intracellular | 6.3.4.2 | ACIS_00016 | -
ATP:UDP phosphotransferase | H(+) + UDP + ATP <-> UTP (3-) + ADP | intracellular | 2.7.4.6 | ACIS_00236 | -
(S)-dihydroorotate:quinone oxidoreductase | orotate + a quinol <-> a quinone + (S)-dihydroorotate | intracellular | 1.3.5.2 | ACIS_01019 | -
(S)-dihydroorotate:NAD+ oxidoreductase | H(+) + NADH(2-) + orotate <-> (S)-dihydroorotate + NAD(+) | intracellular | 1.3.1.14, 1.3.3.2, 1.3.99.11 | ACIS_01019 | -
ATP:CDP phosphotransferase | H(+) + CDP + ATP <-> CTP(3-) + ADP | intracellular | 2.7.4.3, 2.7.4.6 | ACIS_00236 | -
ATP:CMP phosphotransferase | CDP + ADP <-> ATP + CMP | intracellular | 2.7.4.14, 2.7.4.25, 2.7.4.3 | ACIS_00425 | -
Cytidine-5'-monophosphate phosphohydrolase | H2O + CMP <-> cytidine + phosphate | intracellular | 3.1.3.1, 3.1.3.2, 3.1.3.5 | ACIS_00849 | -